One subsystem of KBase model GCF_001483865.1, a genome-scale metabolic model of Roseateles depolymerans: 5 reactions and 7 genes.
The model file names no subsystems; reactions are grouped by the subsystem or pathway that their identifiers have in BiGG, VMH, KEGG or MetaCyc, so a group may be only a fragment of its pathway.

- H2O + LACT ⇌ D-Glucose + Galactose in the cytosol. Lactose galactohydrolase (EC 3.2.1.108, 3.2.1.23), encoded by RD2015_RS13370 and RD2015_RS20415 and RD2015_RS13375.
- Maltose + Maltohexaose ⇌ D-Glucose + Maltoheptaose in the cytosol. Amylomaltase (maltohexaose) (EC 2.4.1.25), encoded by RD2015_RS18230.
- Glycolate + Ubiquinone-8 ⇌ Glyoxalate + Ubiquinol-8 in the cytosol. Glycolate oxidase, encoded by RD2015_RS01735 and RD2015_RS01740 and RD2015_RS01745.
- Glycolate + Menaquinone 8 → Glyoxalate + Menaquinol 8 in the cytosol. Glycolate oxidase, encoded by RD2015_RS01735 and RD2015_RS01740 and RD2015_RS01745.
- Glycolate + 2-Demethylmenaquinone 8 → Glyoxalate + 2-Demethylmenaquinol 8 in the cytosol. Glycolate oxidase, encoded by RD2015_RS01735 and RD2015_RS01740 and RD2015_RS01745.

Subsystem: Alternate Carbon Metabolism